Transport in Homo sapiens (part 102 of 114)
Subsystem of ecModel (SysBioChalmers/EnzymeConstrained_humanModels), a genome-scale metabolic model of Homo sapiens. It holds 21726 reactions and 2353 genes.
The model file names no subsystems; reactions are grouped by the subsystem or pathway that their identifiers have in BiGG, VMH, KEGG or MetaCyc, so a group may be only a fragment of its pathway.

reaction | equation | compartment | EC | gene rule | PMID
HMR_1153_REVNo8: (reversible) (No8) | 2.26943e-06 prot_Q16678 [extracellular] + pmet_HMR_1153_REV [cytosol] -> 6,7-dihydro-5-oxo-LTB4 [cytosol] + H+ [cytosol] + NADPH [cytosol] | several | - | CYP1B1 | -
HMR_1153_REVNo9: (reversible) (No9) | 6.56685e-06 prot_P11712 [extracellular] + pmet_HMR_1153_REV [cytosol] -> 6,7-dihydro-5-oxo-LTB4 [cytosol] + H+ [cytosol] + NADPH [cytosol] | several | - | CYP2C9 | -
HMR_1153_REVNo10: (reversible) (No10) | 2.26943e-06 prot_P10632 [extracellular] + pmet_HMR_1153_REV [cytosol] -> 6,7-dihydro-5-oxo-LTB4 [cytosol] + H+ [cytosol] + NADPH [cytosol] | several | - | CYP2C8 | -
HMR_1153_REVNo11: (reversible) (No11) | 2.26943e-06 prot_P04798 [extracellular] + pmet_HMR_1153_REV [cytosol] -> 6,7-dihydro-5-oxo-LTB4 [cytosol] + H+ [cytosol] + NADPH [cytosol] | several | - | CYP1A1 | -
HMR_1153_REVNo12: (reversible) (No12) | 2.26943e-06 prot_P05177 [extracellular] + pmet_HMR_1153_REV [cytosol] -> 6,7-dihydro-5-oxo-LTB4 [cytosol] + H+ [cytosol] + NADPH [cytosol] | several | - | CYP1A2 | -
HMR_1153_REVNo13: (reversible) (No13) | 2.26943e-06 prot_P13584 [extracellular] + pmet_HMR_1153_REV [cytosol] -> 6,7-dihydro-5-oxo-LTB4 [cytosol] + H+ [cytosol] + NADPH [cytosol] | several | - | CYP4B1 | -
HMR_1153_REVNo14: (reversible) (No14) | 2.26943e-06 prot_Q7Z449 [extracellular] + pmet_HMR_1153_REV [cytosol] -> 6,7-dihydro-5-oxo-LTB4 [cytosol] + H+ [cytosol] + NADPH [cytosol] | several | - | CYP2U1 | -
HMR_1153_REVNo15: (reversible) (No15) | 6.56685e-06 prot_P08684 [extracellular] + pmet_HMR_1153_REV [cytosol] -> 6,7-dihydro-5-oxo-LTB4 [cytosol] + H+ [cytosol] + NADPH [cytosol] | several | - | CYP3A4 | -
HMR_1153_REVNo16: (reversible) (No16) | 2.26943e-06 prot_P24462 [extracellular] + pmet_HMR_1153_REV [cytosol] -> 6,7-dihydro-5-oxo-LTB4 [cytosol] + H+ [cytosol] + NADPH [cytosol] | several | - | CYP3A7 | -
HMR_1153_REVNo17: (reversible) (No17) | 2.26943e-06 prot_Q96SQ9 [extracellular] + pmet_HMR_1153_REV [cytosol] -> 6,7-dihydro-5-oxo-LTB4 [cytosol] + H+ [cytosol] + NADPH [cytosol] | several | - | CYP2S1 | -
HMR_1153_REVNo18: (reversible) (No18) | 6.56685e-06 prot_Q9HBI6 [extracellular] + pmet_HMR_1153_REV [cytosol] -> 6,7-dihydro-5-oxo-LTB4 [cytosol] + H+ [cytosol] + NADPH [cytosol] | several | - | CYP4F11 | -
HMR_1153_REVNo19: (reversible) (No19) | 2.26943e-06 prot_Q86W10 [extracellular] + pmet_HMR_1153_REV [cytosol] -> 6,7-dihydro-5-oxo-LTB4 [cytosol] + H+ [cytosol] + NADPH [cytosol] | several | - | CYP4Z1 | -
HMR_1153_REVNo20: (reversible) (No20) | 2.26943e-06 prot_Q9HCS2 [extracellular] + pmet_HMR_1153_REV [cytosol] -> 6,7-dihydro-5-oxo-LTB4 [cytosol] + H+ [cytosol] + NADPH [cytosol] | several | - | CYP4F12 | -
HMR_1153_REVNo21: (reversible) (No21) | 2.26943e-06 prot_Q8N118 [extracellular] + pmet_HMR_1153_REV [cytosol] -> 6,7-dihydro-5-oxo-LTB4 [cytosol] + H+ [cytosol] + NADPH [cytosol] | several | - | CYP4X1 | -
HMR_1153_REVNo22: (reversible) (No22) | 2.26943e-06 prot_P98187 [extracellular] + pmet_HMR_1153_REV [cytosol] -> 6,7-dihydro-5-oxo-LTB4 [cytosol] + H+ [cytosol] + NADPH [cytosol] | several | - | CYP4F8 | -
HMR_1153_REVNo23: (reversible) (No23) | 6.56685e-06 prot_P20813 [extracellular] + pmet_HMR_1153_REV [cytosol] -> 6,7-dihydro-5-oxo-LTB4 [cytosol] + H+ [cytosol] + NADPH [cytosol] | several | - | CYP2B6 | -
HMR_1153_REVNo24: (reversible) (No24) | 2.26943e-06 prot_P24903 [extracellular] + pmet_HMR_1153_REV [cytosol] -> 6,7-dihydro-5-oxo-LTB4 [cytosol] + H+ [cytosol] + NADPH [cytosol] | several | - | CYP2F1 | -
HMR_1153_REVNo25: (reversible) (No25) | 2.26943e-06 prot_Q16696 [extracellular] + pmet_HMR_1153_REV [cytosol] -> 6,7-dihydro-5-oxo-LTB4 [cytosol] + H+ [cytosol] + NADPH [cytosol] | several | - | CYP2A13 | -
HMR_1153_REVNo26: (reversible) (No26) | 2.26943e-06 prot_P20853 [extracellular] + pmet_HMR_1153_REV [cytosol] -> 6,7-dihydro-5-oxo-LTB4 [cytosol] + H+ [cytosol] + NADPH [cytosol] | several | - | CYP2A7 | -
HMR_1153_REVNo27: (reversible) (No27) | 6.56685e-06 prot_P11509 [extracellular] + pmet_HMR_1153_REV [cytosol] -> 6,7-dihydro-5-oxo-LTB4 [cytosol] + H+ [cytosol] + NADPH [cytosol] | several | - | CYP2A6 | -
HMR_1154_REVNo1: (reversible) (No1) | 2.26943e-06 prot_Q9HB55 [extracellular] + pmet_HMR_1154_REV [mitochondria] -> 6,7-dihydro-5-oxo-LTB4 [mitochondria] + H+ [mitochondria] + NADPH [mitochondria] | several | - | CYP3A43 | -
HMR_1154_REVNo2: (reversible) (No2) | 2.26943e-06 prot_P10635 [extracellular] + pmet_HMR_1154_REV [mitochondria] -> 6,7-dihydro-5-oxo-LTB4 [mitochondria] + H+ [mitochondria] + NADPH [mitochondria] | several | - | CYP2D6 | -
HMR_1154_REVNo3: (reversible) (No3) | 2.26943e-06 prot_P20815 [extracellular] + pmet_HMR_1154_REV [mitochondria] -> 6,7-dihydro-5-oxo-LTB4 [mitochondria] + H+ [mitochondria] + NADPH [mitochondria] | several | - | CYP3A5 | -
HMR_1154_REVNo4: (reversible) (No4) | 2.26943e-06 prot_P33260 [extracellular] + pmet_HMR_1154_REV [mitochondria] -> 6,7-dihydro-5-oxo-LTB4 [mitochondria] + H+ [mitochondria] + NADPH [mitochondria] | several | - | CYP2C18 | -
HMR_1154_REVNo5: (reversible) (No5) | 6.56685e-06 prot_P05181 [extracellular] + pmet_HMR_1154_REV [mitochondria] -> 6,7-dihydro-5-oxo-LTB4 [mitochondria] + H+ [mitochondria] + NADPH [mitochondria] | several | - | CYP2E1 | -
HMR_1154_REVNo6: (reversible) (No6) | 2.26943e-06 prot_P51589 [extracellular] + pmet_HMR_1154_REV [mitochondria] -> 6,7-dihydro-5-oxo-LTB4 [mitochondria] + H+ [mitochondria] + NADPH [mitochondria] | several | - | CYP2J2 | -
HMR_1154_REVNo7: (reversible) (No7) | 5.31632e-06 prot_P11511 [extracellular] + pmet_HMR_1154_REV [mitochondria] -> 6,7-dihydro-5-oxo-LTB4 [mitochondria] + H+ [mitochondria] + NADPH [mitochondria] | several | - | CYP19A1 | -
HMR_1154_REVNo8: (reversible) (No8) | 2.26943e-06 prot_Q16678 [extracellular] + pmet_HMR_1154_REV [mitochondria] -> 6,7-dihydro-5-oxo-LTB4 [mitochondria] + H+ [mitochondria] + NADPH [mitochondria] | several | - | CYP1B1 | -
HMR_1154_REVNo9: (reversible) (No9) | 6.56685e-06 prot_P11712 [extracellular] + pmet_HMR_1154_REV [mitochondria] -> 6,7-dihydro-5-oxo-LTB4 [mitochondria] + H+ [mitochondria] + NADPH [mitochondria] | several | - | CYP2C9 | -
HMR_1154_REVNo10: (reversible) (No10) | 2.26943e-06 prot_P10632 [extracellular] + pmet_HMR_1154_REV [mitochondria] -> 6,7-dihydro-5-oxo-LTB4 [mitochondria] + H+ [mitochondria] + NADPH [mitochondria] | several | - | CYP2C8 | -
HMR_1154_REVNo11: (reversible) (No11) | 2.26943e-06 prot_P04798 [extracellular] + pmet_HMR_1154_REV [mitochondria] -> 6,7-dihydro-5-oxo-LTB4 [mitochondria] + H+ [mitochondria] + NADPH [mitochondria] | several | - | CYP1A1 | -
HMR_1154_REVNo12: (reversible) (No12) | 2.26943e-06 prot_P05177 [extracellular] + pmet_HMR_1154_REV [mitochondria] -> 6,7-dihydro-5-oxo-LTB4 [mitochondria] + H+ [mitochondria] + NADPH [mitochondria] | several | - | CYP1A2 | -
HMR_1154_REVNo13: (reversible) (No13) | 2.26943e-06 prot_P13584 [extracellular] + pmet_HMR_1154_REV [mitochondria] -> 6,7-dihydro-5-oxo-LTB4 [mitochondria] + H+ [mitochondria] + NADPH [mitochondria] | several | - | CYP4B1 | -
HMR_1154_REVNo14: (reversible) (No14) | 2.26943e-06 prot_Q7Z449 [extracellular] + pmet_HMR_1154_REV [mitochondria] -> 6,7-dihydro-5-oxo-LTB4 [mitochondria] + H+ [mitochondria] + NADPH [mitochondria] | several | - | CYP2U1 | -
HMR_1154_REVNo15: (reversible) (No15) | 6.56685e-06 prot_P08684 [extracellular] + pmet_HMR_1154_REV [mitochondria] -> 6,7-dihydro-5-oxo-LTB4 [mitochondria] + H+ [mitochondria] + NADPH [mitochondria] | several | - | CYP3A4 | -
HMR_1154_REVNo16: (reversible) (No16) | 2.26943e-06 prot_P24462 [extracellular] + pmet_HMR_1154_REV [mitochondria] -> 6,7-dihydro-5-oxo-LTB4 [mitochondria] + H+ [mitochondria] + NADPH [mitochondria] | several | - | CYP3A7 | -
HMR_1154_REVNo17: (reversible) (No17) | 2.26943e-06 prot_Q96SQ9 [extracellular] + pmet_HMR_1154_REV [mitochondria] -> 6,7-dihydro-5-oxo-LTB4 [mitochondria] + H+ [mitochondria] + NADPH [mitochondria] | several | - | CYP2S1 | -
HMR_1154_REVNo18: (reversible) (No18) | 6.56685e-06 prot_Q9HBI6 [extracellular] + pmet_HMR_1154_REV [mitochondria] -> 6,7-dihydro-5-oxo-LTB4 [mitochondria] + H+ [mitochondria] + NADPH [mitochondria] | several | - | CYP4F11 | -
HMR_1154_REVNo19: (reversible) (No19) | 2.26943e-06 prot_Q86W10 [extracellular] + pmet_HMR_1154_REV [mitochondria] -> 6,7-dihydro-5-oxo-LTB4 [mitochondria] + H+ [mitochondria] + NADPH [mitochondria] | several | - | CYP4Z1 | -
HMR_1154_REVNo20: (reversible) (No20) | 2.26943e-06 prot_Q9HCS2 [extracellular] + pmet_HMR_1154_REV [mitochondria] -> 6,7-dihydro-5-oxo-LTB4 [mitochondria] + H+ [mitochondria] + NADPH [mitochondria] | several | - | CYP4F12 | -
HMR_1154_REVNo21: (reversible) (No21) | 2.26943e-06 prot_Q8N118 [extracellular] + pmet_HMR_1154_REV [mitochondria] -> 6,7-dihydro-5-oxo-LTB4 [mitochondria] + H+ [mitochondria] + NADPH [mitochondria] | several | - | CYP4X1 | -
HMR_1154_REVNo22: (reversible) (No22) | 2.26943e-06 prot_P98187 [extracellular] + pmet_HMR_1154_REV [mitochondria] -> 6,7-dihydro-5-oxo-LTB4 [mitochondria] + H+ [mitochondria] + NADPH [mitochondria] | several | - | CYP4F8 | -
HMR_1154_REVNo23: (reversible) (No23) | 6.56685e-06 prot_P20813 [extracellular] + pmet_HMR_1154_REV [mitochondria] -> 6,7-dihydro-5-oxo-LTB4 [mitochondria] + H+ [mitochondria] + NADPH [mitochondria] | several | - | CYP2B6 | -
HMR_1154_REVNo24: (reversible) (No24) | 2.26943e-06 prot_P24903 [extracellular] + pmet_HMR_1154_REV [mitochondria] -> 6,7-dihydro-5-oxo-LTB4 [mitochondria] + H+ [mitochondria] + NADPH [mitochondria] | several | - | CYP2F1 | -
HMR_1154_REVNo25: (reversible) (No25) | 2.26943e-06 prot_Q16696 [extracellular] + pmet_HMR_1154_REV [mitochondria] -> 6,7-dihydro-5-oxo-LTB4 [mitochondria] + H+ [mitochondria] + NADPH [mitochondria] | several | - | CYP2A13 | -
HMR_1154_REVNo26: (reversible) (No26) | 2.26943e-06 prot_P20853 [extracellular] + pmet_HMR_1154_REV [mitochondria] -> 6,7-dihydro-5-oxo-LTB4 [mitochondria] + H+ [mitochondria] + NADPH [mitochondria] | several | - | CYP2A7 | -
HMR_1154_REVNo27: (reversible) (No27) | 6.56685e-06 prot_P11509 [extracellular] + pmet_HMR_1154_REV [mitochondria] -> 6,7-dihydro-5-oxo-LTB4 [mitochondria] + H+ [mitochondria] + NADPH [mitochondria] | several | - | CYP2A6 | -
HMR_1155_REVNo1: (reversible) (No1) | 2.26943e-06 prot_Q9HB55 [extracellular] + pmet_HMR_1155_REV [endoplasmic reticulum] -> 6,7-dihydro-5-oxo-LTB4 [endoplasmic reticulum] + H+ [endoplasmic reticulum] + NADPH [endoplasmic reticulum] | several | - | CYP3A43 | -
HMR_1155_REVNo2: (reversible) (No2) | 2.26943e-06 prot_P10635 [extracellular] + pmet_HMR_1155_REV [endoplasmic reticulum] -> 6,7-dihydro-5-oxo-LTB4 [endoplasmic reticulum] + H+ [endoplasmic reticulum] + NADPH [endoplasmic reticulum] | several | - | CYP2D6 | -
HMR_1155_REVNo3: (reversible) (No3) | 2.26943e-06 prot_P20815 [extracellular] + pmet_HMR_1155_REV [endoplasmic reticulum] -> 6,7-dihydro-5-oxo-LTB4 [endoplasmic reticulum] + H+ [endoplasmic reticulum] + NADPH [endoplasmic reticulum] | several | - | CYP3A5 | -
HMR_1155_REVNo4: (reversible) (No4) | 2.26943e-06 prot_P33260 [extracellular] + pmet_HMR_1155_REV [endoplasmic reticulum] -> 6,7-dihydro-5-oxo-LTB4 [endoplasmic reticulum] + H+ [endoplasmic reticulum] + NADPH [endoplasmic reticulum] | several | - | CYP2C18 | -
HMR_1155_REVNo5: (reversible) (No5) | 6.56685e-06 prot_P05181 [extracellular] + pmet_HMR_1155_REV [endoplasmic reticulum] -> 6,7-dihydro-5-oxo-LTB4 [endoplasmic reticulum] + H+ [endoplasmic reticulum] + NADPH [endoplasmic reticulum] | several | - | CYP2E1 | -
HMR_1155_REVNo6: (reversible) (No6) | 2.26943e-06 prot_P51589 [extracellular] + pmet_HMR_1155_REV [endoplasmic reticulum] -> 6,7-dihydro-5-oxo-LTB4 [endoplasmic reticulum] + H+ [endoplasmic reticulum] + NADPH [endoplasmic reticulum] | several | - | CYP2J2 | -
HMR_1155_REVNo7: (reversible) (No7) | 5.31632e-06 prot_P11511 [extracellular] + pmet_HMR_1155_REV [endoplasmic reticulum] -> 6,7-dihydro-5-oxo-LTB4 [endoplasmic reticulum] + H+ [endoplasmic reticulum] + NADPH [endoplasmic reticulum] | several | - | CYP19A1 | -
HMR_1155_REVNo8: (reversible) (No8) | 2.26943e-06 prot_Q16678 [extracellular] + pmet_HMR_1155_REV [endoplasmic reticulum] -> 6,7-dihydro-5-oxo-LTB4 [endoplasmic reticulum] + H+ [endoplasmic reticulum] + NADPH [endoplasmic reticulum] | several | - | CYP1B1 | -
HMR_1155_REVNo9: (reversible) (No9) | 6.56685e-06 prot_P11712 [extracellular] + pmet_HMR_1155_REV [endoplasmic reticulum] -> 6,7-dihydro-5-oxo-LTB4 [endoplasmic reticulum] + H+ [endoplasmic reticulum] + NADPH [endoplasmic reticulum] | several | - | CYP2C9 | -
HMR_1155_REVNo10: (reversible) (No10) | 2.26943e-06 prot_P10632 [extracellular] + pmet_HMR_1155_REV [endoplasmic reticulum] -> 6,7-dihydro-5-oxo-LTB4 [endoplasmic reticulum] + H+ [endoplasmic reticulum] + NADPH [endoplasmic reticulum] | several | - | CYP2C8 | -
HMR_1155_REVNo11: (reversible) (No11) | 2.26943e-06 prot_P04798 [extracellular] + pmet_HMR_1155_REV [endoplasmic reticulum] -> 6,7-dihydro-5-oxo-LTB4 [endoplasmic reticulum] + H+ [endoplasmic reticulum] + NADPH [endoplasmic reticulum] | several | - | CYP1A1 | -
HMR_1155_REVNo12: (reversible) (No12) | 2.26943e-06 prot_P05177 [extracellular] + pmet_HMR_1155_REV [endoplasmic reticulum] -> 6,7-dihydro-5-oxo-LTB4 [endoplasmic reticulum] + H+ [endoplasmic reticulum] + NADPH [endoplasmic reticulum] | several | - | CYP1A2 | -
HMR_1155_REVNo13: (reversible) (No13) | 2.26943e-06 prot_P13584 [extracellular] + pmet_HMR_1155_REV [endoplasmic reticulum] -> 6,7-dihydro-5-oxo-LTB4 [endoplasmic reticulum] + H+ [endoplasmic reticulum] + NADPH [endoplasmic reticulum] | several | - | CYP4B1 | -
HMR_1155_REVNo14: (reversible) (No14) | 2.26943e-06 prot_Q7Z449 [extracellular] + pmet_HMR_1155_REV [endoplasmic reticulum] -> 6,7-dihydro-5-oxo-LTB4 [endoplasmic reticulum] + H+ [endoplasmic reticulum] + NADPH [endoplasmic reticulum] | several | - | CYP2U1 | -
HMR_1155_REVNo15: (reversible) (No15) | 6.56685e-06 prot_P08684 [extracellular] + pmet_HMR_1155_REV [endoplasmic reticulum] -> 6,7-dihydro-5-oxo-LTB4 [endoplasmic reticulum] + H+ [endoplasmic reticulum] + NADPH [endoplasmic reticulum] | several | - | CYP3A4 | -
HMR_1155_REVNo16: (reversible) (No16) | 2.26943e-06 prot_P24462 [extracellular] + pmet_HMR_1155_REV [endoplasmic reticulum] -> 6,7-dihydro-5-oxo-LTB4 [endoplasmic reticulum] + H+ [endoplasmic reticulum] + NADPH [endoplasmic reticulum] | several | - | CYP3A7 | -
HMR_1155_REVNo17: (reversible) (No17) | 2.26943e-06 prot_Q96SQ9 [extracellular] + pmet_HMR_1155_REV [endoplasmic reticulum] -> 6,7-dihydro-5-oxo-LTB4 [endoplasmic reticulum] + H+ [endoplasmic reticulum] + NADPH [endoplasmic reticulum] | several | - | CYP2S1 | -
HMR_1155_REVNo18: (reversible) (No18) | 6.56685e-06 prot_Q9HBI6 [extracellular] + pmet_HMR_1155_REV [endoplasmic reticulum] -> 6,7-dihydro-5-oxo-LTB4 [endoplasmic reticulum] + H+ [endoplasmic reticulum] + NADPH [endoplasmic reticulum] | several | - | CYP4F11 | -
HMR_1155_REVNo19: (reversible) (No19) | 2.26943e-06 prot_Q86W10 [extracellular] + pmet_HMR_1155_REV [endoplasmic reticulum] -> 6,7-dihydro-5-oxo-LTB4 [endoplasmic reticulum] + H+ [endoplasmic reticulum] + NADPH [endoplasmic reticulum] | several | - | CYP4Z1 | -
HMR_1155_REVNo20: (reversible) (No20) | 2.26943e-06 prot_Q9HCS2 [extracellular] + pmet_HMR_1155_REV [endoplasmic reticulum] -> 6,7-dihydro-5-oxo-LTB4 [endoplasmic reticulum] + H+ [endoplasmic reticulum] + NADPH [endoplasmic reticulum] | several | - | CYP4F12 | -
HMR_1155_REVNo21: (reversible) (No21) | 2.26943e-06 prot_Q8N118 [extracellular] + pmet_HMR_1155_REV [endoplasmic reticulum] -> 6,7-dihydro-5-oxo-LTB4 [endoplasmic reticulum] + H+ [endoplasmic reticulum] + NADPH [endoplasmic reticulum] | several | - | CYP4X1 | -
HMR_1155_REVNo22: (reversible) (No22) | 2.26943e-06 prot_P98187 [extracellular] + pmet_HMR_1155_REV [endoplasmic reticulum] -> 6,7-dihydro-5-oxo-LTB4 [endoplasmic reticulum] + H+ [endoplasmic reticulum] + NADPH [endoplasmic reticulum] | several | - | CYP4F8 | -
HMR_1155_REVNo23: (reversible) (No23) | 6.56685e-06 prot_P20813 [extracellular] + pmet_HMR_1155_REV [endoplasmic reticulum] -> 6,7-dihydro-5-oxo-LTB4 [endoplasmic reticulum] + H+ [endoplasmic reticulum] + NADPH [endoplasmic reticulum] | several | - | CYP2B6 | -
HMR_1155_REVNo24: (reversible) (No24) | 2.26943e-06 prot_P24903 [extracellular] + pmet_HMR_1155_REV [endoplasmic reticulum] -> 6,7-dihydro-5-oxo-LTB4 [endoplasmic reticulum] + H+ [endoplasmic reticulum] + NADPH [endoplasmic reticulum] | several | - | CYP2F1 | -
HMR_1155_REVNo25: (reversible) (No25) | 2.26943e-06 prot_Q16696 [extracellular] + pmet_HMR_1155_REV [endoplasmic reticulum] -> 6,7-dihydro-5-oxo-LTB4 [endoplasmic reticulum] + H+ [endoplasmic reticulum] + NADPH [endoplasmic reticulum] | several | - | CYP2A13 | -
HMR_1155_REVNo26: (reversible) (No26) | 2.26943e-06 prot_P20853 [extracellular] + pmet_HMR_1155_REV [endoplasmic reticulum] -> 6,7-dihydro-5-oxo-LTB4 [endoplasmic reticulum] + H+ [endoplasmic reticulum] + NADPH [endoplasmic reticulum] | several | - | CYP2A7 | -
HMR_1155_REVNo27: (reversible) (No27) | 6.56685e-06 prot_P11509 [extracellular] + pmet_HMR_1155_REV [endoplasmic reticulum] -> 6,7-dihydro-5-oxo-LTB4 [endoplasmic reticulum] + H+ [endoplasmic reticulum] + NADPH [endoplasmic reticulum] | several | - | CYP2A6 | -
HMR_1156_REVNo1: (reversible) (No1) | 2.26943e-06 prot_Q9HB55 [extracellular] + pmet_HMR_1156_REV [peroxisome] -> 6,7-dihydro-5-oxo-LTB4 [peroxisome] + H+ [peroxisome] + NADPH [peroxisome] | several | - | CYP3A43 | -
HMR_1156_REVNo2: (reversible) (No2) | 2.26943e-06 prot_P10635 [extracellular] + pmet_HMR_1156_REV [peroxisome] -> 6,7-dihydro-5-oxo-LTB4 [peroxisome] + H+ [peroxisome] + NADPH [peroxisome] | several | - | CYP2D6 | -
HMR_1156_REVNo3: (reversible) (No3) | 2.26943e-06 prot_P20815 [extracellular] + pmet_HMR_1156_REV [peroxisome] -> 6,7-dihydro-5-oxo-LTB4 [peroxisome] + H+ [peroxisome] + NADPH [peroxisome] | several | - | CYP3A5 | -
HMR_1156_REVNo4: (reversible) (No4) | 2.26943e-06 prot_P33260 [extracellular] + pmet_HMR_1156_REV [peroxisome] -> 6,7-dihydro-5-oxo-LTB4 [peroxisome] + H+ [peroxisome] + NADPH [peroxisome] | several | - | CYP2C18 | -
HMR_1156_REVNo5: (reversible) (No5) | 6.56685e-06 prot_P05181 [extracellular] + pmet_HMR_1156_REV [peroxisome] -> 6,7-dihydro-5-oxo-LTB4 [peroxisome] + H+ [peroxisome] + NADPH [peroxisome] | several | - | CYP2E1 | -
HMR_1156_REVNo6: (reversible) (No6) | 2.26943e-06 prot_P51589 [extracellular] + pmet_HMR_1156_REV [peroxisome] -> 6,7-dihydro-5-oxo-LTB4 [peroxisome] + H+ [peroxisome] + NADPH [peroxisome] | several | - | CYP2J2 | -
HMR_1156_REVNo7: (reversible) (No7) | 5.31632e-06 prot_P11511 [extracellular] + pmet_HMR_1156_REV [peroxisome] -> 6,7-dihydro-5-oxo-LTB4 [peroxisome] + H+ [peroxisome] + NADPH [peroxisome] | several | - | CYP19A1 | -
HMR_1156_REVNo8: (reversible) (No8) | 2.26943e-06 prot_Q16678 [extracellular] + pmet_HMR_1156_REV [peroxisome] -> 6,7-dihydro-5-oxo-LTB4 [peroxisome] + H+ [peroxisome] + NADPH [peroxisome] | several | - | CYP1B1 | -
HMR_1156_REVNo9: (reversible) (No9) | 6.56685e-06 prot_P11712 [extracellular] + pmet_HMR_1156_REV [peroxisome] -> 6,7-dihydro-5-oxo-LTB4 [peroxisome] + H+ [peroxisome] + NADPH [peroxisome] | several | - | CYP2C9 | -
HMR_1156_REVNo10: (reversible) (No10) | 2.26943e-06 prot_P10632 [extracellular] + pmet_HMR_1156_REV [peroxisome] -> 6,7-dihydro-5-oxo-LTB4 [peroxisome] + H+ [peroxisome] + NADPH [peroxisome] | several | - | CYP2C8 | -
HMR_1156_REVNo11: (reversible) (No11) | 2.26943e-06 prot_P04798 [extracellular] + pmet_HMR_1156_REV [peroxisome] -> 6,7-dihydro-5-oxo-LTB4 [peroxisome] + H+ [peroxisome] + NADPH [peroxisome] | several | - | CYP1A1 | -
HMR_1156_REVNo12: (reversible) (No12) | 2.26943e-06 prot_P05177 [extracellular] + pmet_HMR_1156_REV [peroxisome] -> 6,7-dihydro-5-oxo-LTB4 [peroxisome] + H+ [peroxisome] + NADPH [peroxisome] | several | - | CYP1A2 | -
HMR_1156_REVNo13: (reversible) (No13) | 2.26943e-06 prot_P13584 [extracellular] + pmet_HMR_1156_REV [peroxisome] -> 6,7-dihydro-5-oxo-LTB4 [peroxisome] + H+ [peroxisome] + NADPH [peroxisome] | several | - | CYP4B1 | -
HMR_1156_REVNo14: (reversible) (No14) | 2.26943e-06 prot_Q7Z449 [extracellular] + pmet_HMR_1156_REV [peroxisome] -> 6,7-dihydro-5-oxo-LTB4 [peroxisome] + H+ [peroxisome] + NADPH [peroxisome] | several | - | CYP2U1 | -
HMR_1156_REVNo15: (reversible) (No15) | 6.56685e-06 prot_P08684 [extracellular] + pmet_HMR_1156_REV [peroxisome] -> 6,7-dihydro-5-oxo-LTB4 [peroxisome] + H+ [peroxisome] + NADPH [peroxisome] | several | - | CYP3A4 | -
HMR_1156_REVNo16: (reversible) (No16) | 2.26943e-06 prot_P24462 [extracellular] + pmet_HMR_1156_REV [peroxisome] -> 6,7-dihydro-5-oxo-LTB4 [peroxisome] + H+ [peroxisome] + NADPH [peroxisome] | several | - | CYP3A7 | -
HMR_1156_REVNo17: (reversible) (No17) | 2.26943e-06 prot_Q96SQ9 [extracellular] + pmet_HMR_1156_REV [peroxisome] -> 6,7-dihydro-5-oxo-LTB4 [peroxisome] + H+ [peroxisome] + NADPH [peroxisome] | several | - | CYP2S1 | -
HMR_1156_REVNo18: (reversible) (No18) | 6.56685e-06 prot_Q9HBI6 [extracellular] + pmet_HMR_1156_REV [peroxisome] -> 6,7-dihydro-5-oxo-LTB4 [peroxisome] + H+ [peroxisome] + NADPH [peroxisome] | several | - | CYP4F11 | -
HMR_1156_REVNo19: (reversible) (No19) | 2.26943e-06 prot_Q86W10 [extracellular] + pmet_HMR_1156_REV [peroxisome] -> 6,7-dihydro-5-oxo-LTB4 [peroxisome] + H+ [peroxisome] + NADPH [peroxisome] | several | - | CYP4Z1 | -
HMR_1156_REVNo20: (reversible) (No20) | 2.26943e-06 prot_Q9HCS2 [extracellular] + pmet_HMR_1156_REV [peroxisome] -> 6,7-dihydro-5-oxo-LTB4 [peroxisome] + H+ [peroxisome] + NADPH [peroxisome] | several | - | CYP4F12 | -
HMR_1156_REVNo21: (reversible) (No21) | 2.26943e-06 prot_Q8N118 [extracellular] + pmet_HMR_1156_REV [peroxisome] -> 6,7-dihydro-5-oxo-LTB4 [peroxisome] + H+ [peroxisome] + NADPH [peroxisome] | several | - | CYP4X1 | -
HMR_1156_REVNo22: (reversible) (No22) | 2.26943e-06 prot_P98187 [extracellular] + pmet_HMR_1156_REV [peroxisome] -> 6,7-dihydro-5-oxo-LTB4 [peroxisome] + H+ [peroxisome] + NADPH [peroxisome] | several | - | CYP4F8 | -
HMR_1156_REVNo23: (reversible) (No23) | 6.56685e-06 prot_P20813 [extracellular] + pmet_HMR_1156_REV [peroxisome] -> 6,7-dihydro-5-oxo-LTB4 [peroxisome] + H+ [peroxisome] + NADPH [peroxisome] | several | - | CYP2B6 | -
HMR_1156_REVNo24: (reversible) (No24) | 2.26943e-06 prot_P24903 [extracellular] + pmet_HMR_1156_REV [peroxisome] -> 6,7-dihydro-5-oxo-LTB4 [peroxisome] + H+ [peroxisome] + NADPH [peroxisome] | several | - | CYP2F1 | -
HMR_1156_REVNo25: (reversible) (No25) | 2.26943e-06 prot_Q16696 [extracellular] + pmet_HMR_1156_REV [peroxisome] -> 6,7-dihydro-5-oxo-LTB4 [peroxisome] + H+ [peroxisome] + NADPH [peroxisome] | several | - | CYP2A13 | -
HMR_1156_REVNo26: (reversible) (No26) | 2.26943e-06 prot_P20853 [extracellular] + pmet_HMR_1156_REV [peroxisome] -> 6,7-dihydro-5-oxo-LTB4 [peroxisome] + H+ [peroxisome] + NADPH [peroxisome] | several | - | CYP2A7 | -
HMR_1156_REVNo27: (reversible) (No27) | 6.56685e-06 prot_P11509 [extracellular] + pmet_HMR_1156_REV [peroxisome] -> 6,7-dihydro-5-oxo-LTB4 [peroxisome] + H+ [peroxisome] + NADPH [peroxisome] | several | - | CYP2A6 | -
HMR_1157_REVNo1: (reversible) (No1) | 0.00957854 prot_O60488 [extracellular] + pmet_HMR_1157_REV [cytosol] -> 5-oxo-12(R)-hydroxy-eicosa-(8E,10E,14Z)-trienoyl-CoA [cytosol] + AMP [cytosol] + PPi [cytosol] | several | - | ACSL4 | -
HMR_1157_REVNo2: (reversible) (No2) | 0.00957854 prot_Q96GR2 [extracellular] + pmet_HMR_1157_REV [cytosol] -> 5-oxo-12(R)-hydroxy-eicosa-(8E,10E,14Z)-trienoyl-CoA [cytosol] + AMP [cytosol] + PPi [cytosol] | several | - | ACSBG1 | -
HMR_1157_REVNo3: (reversible) (No3) | 0.00957854 prot_O95573 [extracellular] + pmet_HMR_1157_REV [cytosol] -> 5-oxo-12(R)-hydroxy-eicosa-(8E,10E,14Z)-trienoyl-CoA [cytosol] + AMP [cytosol] + PPi [cytosol] | several | - | ACSL3 | -
HMR_1157_REVNo4: (reversible) (No4) | 0.00957854 prot_Q5FVE4 [extracellular] + pmet_HMR_1157_REV [cytosol] -> 5-oxo-12(R)-hydroxy-eicosa-(8E,10E,14Z)-trienoyl-CoA [cytosol] + AMP [cytosol] + PPi [cytosol] | several | - | ACSBG2 | -
HMR_1157_REVNo5: (reversible) (No5) | 0.00957854 prot_O14975 [extracellular] + pmet_HMR_1157_REV [cytosol] -> 5-oxo-12(R)-hydroxy-eicosa-(8E,10E,14Z)-trienoyl-CoA [cytosol] + AMP [cytosol] + PPi [cytosol] | several | - | SLC27A2 | -
HMR_1157_REVNo6: (reversible) (No6) | 0.00957854 prot_P33121 [extracellular] + pmet_HMR_1157_REV [cytosol] -> 5-oxo-12(R)-hydroxy-eicosa-(8E,10E,14Z)-trienoyl-CoA [cytosol] + AMP [cytosol] + PPi [cytosol] | several | - | ACSL1 | -
HMR_1157_REVNo7: (reversible) (No7) | 0.00957854 prot_Q9UKU0 [extracellular] + pmet_HMR_1157_REV [cytosol] -> 5-oxo-12(R)-hydroxy-eicosa-(8E,10E,14Z)-trienoyl-CoA [cytosol] + AMP [cytosol] + PPi [cytosol] | several | - | ACSL6 | -
HMR_1157_REVNo8: (reversible) (No8) | 0.00957854 prot_Q9ULC5 [extracellular] + pmet_HMR_1157_REV [cytosol] -> 5-oxo-12(R)-hydroxy-eicosa-(8E,10E,14Z)-trienoyl-CoA [cytosol] + AMP [cytosol] + PPi [cytosol] | several | - | ACSL5 | -
HMR_1158_REVNo1: (reversible) (No1) | 0.00957854 prot_O60488 [extracellular] + pmet_HMR_1158_REV [mitochondria] -> 5-oxo-12(R)-hydroxy-eicosa-(8E,10E,14Z)-trienoyl-CoA [mitochondria] + AMP [mitochondria] + PPi [mitochondria] | several | - | ACSL4 | -
HMR_1158_REVNo2: (reversible) (No2) | 0.00957854 prot_Q96GR2 [extracellular] + pmet_HMR_1158_REV [mitochondria] -> 5-oxo-12(R)-hydroxy-eicosa-(8E,10E,14Z)-trienoyl-CoA [mitochondria] + AMP [mitochondria] + PPi [mitochondria] | several | - | ACSBG1 | -
HMR_1158_REVNo3: (reversible) (No3) | 0.00957854 prot_O95573 [extracellular] + pmet_HMR_1158_REV [mitochondria] -> 5-oxo-12(R)-hydroxy-eicosa-(8E,10E,14Z)-trienoyl-CoA [mitochondria] + AMP [mitochondria] + PPi [mitochondria] | several | - | ACSL3 | -
HMR_1158_REVNo4: (reversible) (No4) | 0.00957854 prot_Q5FVE4 [extracellular] + pmet_HMR_1158_REV [mitochondria] -> 5-oxo-12(R)-hydroxy-eicosa-(8E,10E,14Z)-trienoyl-CoA [mitochondria] + AMP [mitochondria] + PPi [mitochondria] | several | - | ACSBG2 | -
HMR_1158_REVNo5: (reversible) (No5) | 0.00957854 prot_O14975 [extracellular] + pmet_HMR_1158_REV [mitochondria] -> 5-oxo-12(R)-hydroxy-eicosa-(8E,10E,14Z)-trienoyl-CoA [mitochondria] + AMP [mitochondria] + PPi [mitochondria] | several | - | SLC27A2 | -
HMR_1158_REVNo6: (reversible) (No6) | 0.00957854 prot_P33121 [extracellular] + pmet_HMR_1158_REV [mitochondria] -> 5-oxo-12(R)-hydroxy-eicosa-(8E,10E,14Z)-trienoyl-CoA [mitochondria] + AMP [mitochondria] + PPi [mitochondria] | several | - | ACSL1 | -
HMR_1158_REVNo7: (reversible) (No7) | 0.00957854 prot_Q9UKU0 [extracellular] + pmet_HMR_1158_REV [mitochondria] -> 5-oxo-12(R)-hydroxy-eicosa-(8E,10E,14Z)-trienoyl-CoA [mitochondria] + AMP [mitochondria] + PPi [mitochondria] | several | - | ACSL6 | -
HMR_1158_REVNo8: (reversible) (No8) | 0.00957854 prot_Q9ULC5 [extracellular] + pmet_HMR_1158_REV [mitochondria] -> 5-oxo-12(R)-hydroxy-eicosa-(8E,10E,14Z)-trienoyl-CoA [mitochondria] + AMP [mitochondria] + PPi [mitochondria] | several | - | ACSL5 | -
HMR_1159_REVNo1: (reversible) (No1) | 0.00957854 prot_O60488 [extracellular] + pmet_HMR_1159_REV [endoplasmic reticulum] -> 5-oxo-12(R)-hydroxy-eicosa-(8E,10E,14Z)-trienoyl-CoA [endoplasmic reticulum] + AMP [endoplasmic reticulum] + PPi [endoplasmic reticulum] | several | - | ACSL4 | -
HMR_1159_REVNo2: (reversible) (No2) | 0.00957854 prot_Q96GR2 [extracellular] + pmet_HMR_1159_REV [endoplasmic reticulum] -> 5-oxo-12(R)-hydroxy-eicosa-(8E,10E,14Z)-trienoyl-CoA [endoplasmic reticulum] + AMP [endoplasmic reticulum] + PPi [endoplasmic reticulum] | several | - | ACSBG1 | -
HMR_1159_REVNo3: (reversible) (No3) | 0.00957854 prot_O95573 [extracellular] + pmet_HMR_1159_REV [endoplasmic reticulum] -> 5-oxo-12(R)-hydroxy-eicosa-(8E,10E,14Z)-trienoyl-CoA [endoplasmic reticulum] + AMP [endoplasmic reticulum] + PPi [endoplasmic reticulum] | several | - | ACSL3 | -
HMR_1159_REVNo4: (reversible) (No4) | 0.00957854 prot_Q5FVE4 [extracellular] + pmet_HMR_1159_REV [endoplasmic reticulum] -> 5-oxo-12(R)-hydroxy-eicosa-(8E,10E,14Z)-trienoyl-CoA [endoplasmic reticulum] + AMP [endoplasmic reticulum] + PPi [endoplasmic reticulum] | several | - | ACSBG2 | -
HMR_1159_REVNo5: (reversible) (No5) | 0.00957854 prot_O14975 [extracellular] + pmet_HMR_1159_REV [endoplasmic reticulum] -> 5-oxo-12(R)-hydroxy-eicosa-(8E,10E,14Z)-trienoyl-CoA [endoplasmic reticulum] + AMP [endoplasmic reticulum] + PPi [endoplasmic reticulum] | several | - | SLC27A2 | -
HMR_1159_REVNo6: (reversible) (No6) | 0.00957854 prot_P33121 [extracellular] + pmet_HMR_1159_REV [endoplasmic reticulum] -> 5-oxo-12(R)-hydroxy-eicosa-(8E,10E,14Z)-trienoyl-CoA [endoplasmic reticulum] + AMP [endoplasmic reticulum] + PPi [endoplasmic reticulum] | several | - | ACSL1 | -
HMR_1159_REVNo7: (reversible) (No7) | 0.00957854 prot_Q9UKU0 [extracellular] + pmet_HMR_1159_REV [endoplasmic reticulum] -> 5-oxo-12(R)-hydroxy-eicosa-(8E,10E,14Z)-trienoyl-CoA [endoplasmic reticulum] + AMP [endoplasmic reticulum] + PPi [endoplasmic reticulum] | several | - | ACSL6 | -
HMR_1159_REVNo8: (reversible) (No8) | 0.00957854 prot_Q9ULC5 [extracellular] + pmet_HMR_1159_REV [endoplasmic reticulum] -> 5-oxo-12(R)-hydroxy-eicosa-(8E,10E,14Z)-trienoyl-CoA [endoplasmic reticulum] + AMP [endoplasmic reticulum] + PPi [endoplasmic reticulum] | several | - | ACSL5 | -
HMR_1160_REVNo1: (reversible) (No1) | 0.00957854 prot_O60488 [extracellular] + pmet_HMR_1160_REV [peroxisome] -> 5-oxo-12(R)-hydroxy-eicosa-(8E,10E,14Z)-trienoyl-CoA [peroxisome] + AMP [peroxisome] + PPi [peroxisome] | several | - | ACSL4 | -
HMR_1160_REVNo2: (reversible) (No2) | 0.00957854 prot_Q96GR2 [extracellular] + pmet_HMR_1160_REV [peroxisome] -> 5-oxo-12(R)-hydroxy-eicosa-(8E,10E,14Z)-trienoyl-CoA [peroxisome] + AMP [peroxisome] + PPi [peroxisome] | several | - | ACSBG1 | -
HMR_1160_REVNo3: (reversible) (No3) | 0.00957854 prot_O95573 [extracellular] + pmet_HMR_1160_REV [peroxisome] -> 5-oxo-12(R)-hydroxy-eicosa-(8E,10E,14Z)-trienoyl-CoA [peroxisome] + AMP [peroxisome] + PPi [peroxisome] | several | - | ACSL3 | -
HMR_1160_REVNo4: (reversible) (No4) | 0.00957854 prot_Q5FVE4 [extracellular] + pmet_HMR_1160_REV [peroxisome] -> 5-oxo-12(R)-hydroxy-eicosa-(8E,10E,14Z)-trienoyl-CoA [peroxisome] + AMP [peroxisome] + PPi [peroxisome] | several | - | ACSBG2 | -
HMR_1160_REVNo5: (reversible) (No5) | 0.00957854 prot_O14975 [extracellular] + pmet_HMR_1160_REV [peroxisome] -> 5-oxo-12(R)-hydroxy-eicosa-(8E,10E,14Z)-trienoyl-CoA [peroxisome] + AMP [peroxisome] + PPi [peroxisome] | several | - | SLC27A2 | -
HMR_1160_REVNo6: (reversible) (No6) | 0.00957854 prot_P33121 [extracellular] + pmet_HMR_1160_REV [peroxisome] -> 5-oxo-12(R)-hydroxy-eicosa-(8E,10E,14Z)-trienoyl-CoA [peroxisome] + AMP [peroxisome] + PPi [peroxisome] | several | - | ACSL1 | -
HMR_1160_REVNo7: (reversible) (No7) | 0.00957854 prot_Q9UKU0 [extracellular] + pmet_HMR_1160_REV [peroxisome] -> 5-oxo-12(R)-hydroxy-eicosa-(8E,10E,14Z)-trienoyl-CoA [peroxisome] + AMP [peroxisome] + PPi [peroxisome] | several | - | ACSL6 | -
HMR_1160_REVNo8: (reversible) (No8) | 0.00957854 prot_Q9ULC5 [extracellular] + pmet_HMR_1160_REV [peroxisome] -> 5-oxo-12(R)-hydroxy-eicosa-(8E,10E,14Z)-trienoyl-CoA [peroxisome] + AMP [peroxisome] + PPi [peroxisome] | several | - | ACSL5 | -
HMR_1190_REVNo1: (reversible) (No1) | 1.14312e-06 prot_Q9BTZ2 [extracellular] + pmet_HMR_1190_REV [cytosol] -> 5-oxo-(6E)-12-epi-LTB4 [cytosol] + H+ [cytosol] + NADPH [cytosol] | several | - | DHRS4 | -
HMR_1190_REVNo2: (reversible) (No2) | 1.14312e-06 prot_P16152 [extracellular] + pmet_HMR_1190_REV [cytosol] -> 5-oxo-(6E)-12-epi-LTB4 [cytosol] + H+ [cytosol] + NADPH [cytosol] | several | - | CBR1 | -
HMR_1190_REVNo3: (reversible) (No3) | 1.14312e-06 prot_O75828 [extracellular] + pmet_HMR_1190_REV [cytosol] -> 5-oxo-(6E)-12-epi-LTB4 [cytosol] + H+ [cytosol] + NADPH [cytosol] | several | - | CBR3 | -
HMR_1191_REVNo1: (reversible) (No1) | 1.14312e-06 prot_Q9BTZ2 [extracellular] + pmet_HMR_1191_REV [mitochondria] -> 5-oxo-(6E)-12-epi-LTB4 [mitochondria] + H+ [mitochondria] + NADPH [mitochondria] | several | - | DHRS4 | -
HMR_1191_REVNo2: (reversible) (No2) | 1.14312e-06 prot_P16152 [extracellular] + pmet_HMR_1191_REV [mitochondria] -> 5-oxo-(6E)-12-epi-LTB4 [mitochondria] + H+ [mitochondria] + NADPH [mitochondria] | several | - | CBR1 | -
HMR_1191_REVNo3: (reversible) (No3) | 1.14312e-06 prot_O75828 [extracellular] + pmet_HMR_1191_REV [mitochondria] -> 5-oxo-(6E)-12-epi-LTB4 [mitochondria] + H+ [mitochondria] + NADPH [mitochondria] | several | - | CBR3 | -
HMR_1192_REVNo1: (reversible) (No1) | 1.14312e-06 prot_Q9BTZ2 [extracellular] + pmet_HMR_1192_REV [peroxisome] -> 5-oxo-(6E)-12-epi-LTB4 [peroxisome] + H+ [peroxisome] + NADPH [peroxisome] | several | - | DHRS4 | -
HMR_1192_REVNo2: (reversible) (No2) | 1.14312e-06 prot_P16152 [extracellular] + pmet_HMR_1192_REV [peroxisome] -> 5-oxo-(6E)-12-epi-LTB4 [peroxisome] + H+ [peroxisome] + NADPH [peroxisome] | several | - | CBR1 | -
HMR_1192_REVNo3: (reversible) (No3) | 1.14312e-06 prot_O75828 [extracellular] + pmet_HMR_1192_REV [peroxisome] -> 5-oxo-(6E)-12-epi-LTB4 [peroxisome] + H+ [peroxisome] + NADPH [peroxisome] | several | - | CBR3 | -
HMR_1193_REVNo1: (reversible) (No1) | 2.26943e-06 prot_Q9HB55 [extracellular] + pmet_HMR_1193_REV [cytosol] -> 5-oxo-(6E)-12-epi-LTB4 [cytosol] + H+ [cytosol] + NADPH [cytosol] | several | - | CYP3A43 | -
HMR_1193_REVNo2: (reversible) (No2) | 2.26943e-06 prot_P10635 [extracellular] + pmet_HMR_1193_REV [cytosol] -> 5-oxo-(6E)-12-epi-LTB4 [cytosol] + H+ [cytosol] + NADPH [cytosol] | several | - | CYP2D6 | -
HMR_1193_REVNo3: (reversible) (No3) | 2.26943e-06 prot_P20815 [extracellular] + pmet_HMR_1193_REV [cytosol] -> 5-oxo-(6E)-12-epi-LTB4 [cytosol] + H+ [cytosol] + NADPH [cytosol] | several | - | CYP3A5 | -
HMR_1193_REVNo4: (reversible) (No4) | 2.26943e-06 prot_P33260 [extracellular] + pmet_HMR_1193_REV [cytosol] -> 5-oxo-(6E)-12-epi-LTB4 [cytosol] + H+ [cytosol] + NADPH [cytosol] | several | - | CYP2C18 | -
HMR_1193_REVNo5: (reversible) (No5) | 6.56685e-06 prot_P05181 [extracellular] + pmet_HMR_1193_REV [cytosol] -> 5-oxo-(6E)-12-epi-LTB4 [cytosol] + H+ [cytosol] + NADPH [cytosol] | several | - | CYP2E1 | -
HMR_1193_REVNo6: (reversible) (No6) | 2.26943e-06 prot_P51589 [extracellular] + pmet_HMR_1193_REV [cytosol] -> 5-oxo-(6E)-12-epi-LTB4 [cytosol] + H+ [cytosol] + NADPH [cytosol] | several | - | CYP2J2 | -
HMR_1193_REVNo7: (reversible) (No7) | 5.31632e-06 prot_P11511 [extracellular] + pmet_HMR_1193_REV [cytosol] -> 5-oxo-(6E)-12-epi-LTB4 [cytosol] + H+ [cytosol] + NADPH [cytosol] | several | - | CYP19A1 | -
HMR_1193_REVNo8: (reversible) (No8) | 2.26943e-06 prot_Q16678 [extracellular] + pmet_HMR_1193_REV [cytosol] -> 5-oxo-(6E)-12-epi-LTB4 [cytosol] + H+ [cytosol] + NADPH [cytosol] | several | - | CYP1B1 | -
HMR_1193_REVNo9: (reversible) (No9) | 6.56685e-06 prot_P11712 [extracellular] + pmet_HMR_1193_REV [cytosol] -> 5-oxo-(6E)-12-epi-LTB4 [cytosol] + H+ [cytosol] + NADPH [cytosol] | several | - | CYP2C9 | -
HMR_1193_REVNo10: (reversible) (No10) | 2.26943e-06 prot_P10632 [extracellular] + pmet_HMR_1193_REV [cytosol] -> 5-oxo-(6E)-12-epi-LTB4 [cytosol] + H+ [cytosol] + NADPH [cytosol] | several | - | CYP2C8 | -
HMR_1193_REVNo11: (reversible) (No11) | 2.26943e-06 prot_P04798 [extracellular] + pmet_HMR_1193_REV [cytosol] -> 5-oxo-(6E)-12-epi-LTB4 [cytosol] + H+ [cytosol] + NADPH [cytosol] | several | - | CYP1A1 | -
HMR_1193_REVNo12: (reversible) (No12) | 2.26943e-06 prot_P05177 [extracellular] + pmet_HMR_1193_REV [cytosol] -> 5-oxo-(6E)-12-epi-LTB4 [cytosol] + H+ [cytosol] + NADPH [cytosol] | several | - | CYP1A2 | -
HMR_1193_REVNo13: (reversible) (No13) | 2.26943e-06 prot_P13584 [extracellular] + pmet_HMR_1193_REV [cytosol] -> 5-oxo-(6E)-12-epi-LTB4 [cytosol] + H+ [cytosol] + NADPH [cytosol] | several | - | CYP4B1 | -
HMR_1193_REVNo14: (reversible) (No14) | 2.26943e-06 prot_Q7Z449 [extracellular] + pmet_HMR_1193_REV [cytosol] -> 5-oxo-(6E)-12-epi-LTB4 [cytosol] + H+ [cytosol] + NADPH [cytosol] | several | - | CYP2U1 | -
HMR_1193_REVNo15: (reversible) (No15) | 6.56685e-06 prot_P08684 [extracellular] + pmet_HMR_1193_REV [cytosol] -> 5-oxo-(6E)-12-epi-LTB4 [cytosol] + H+ [cytosol] + NADPH [cytosol] | several | - | CYP3A4 | -
HMR_1193_REVNo16: (reversible) (No16) | 2.26943e-06 prot_P24462 [extracellular] + pmet_HMR_1193_REV [cytosol] -> 5-oxo-(6E)-12-epi-LTB4 [cytosol] + H+ [cytosol] + NADPH [cytosol] | several | - | CYP3A7 | -
HMR_1193_REVNo17: (reversible) (No17) | 2.26943e-06 prot_Q96SQ9 [extracellular] + pmet_HMR_1193_REV [cytosol] -> 5-oxo-(6E)-12-epi-LTB4 [cytosol] + H+ [cytosol] + NADPH [cytosol] | several | - | CYP2S1 | -
HMR_1193_REVNo18: (reversible) (No18) | 6.56685e-06 prot_Q9HBI6 [extracellular] + pmet_HMR_1193_REV [cytosol] -> 5-oxo-(6E)-12-epi-LTB4 [cytosol] + H+ [cytosol] + NADPH [cytosol] | several | - | CYP4F11 | -
HMR_1193_REVNo19: (reversible) (No19) | 2.26943e-06 prot_Q86W10 [extracellular] + pmet_HMR_1193_REV [cytosol] -> 5-oxo-(6E)-12-epi-LTB4 [cytosol] + H+ [cytosol] + NADPH [cytosol] | several | - | CYP4Z1 | -
HMR_1193_REVNo20: (reversible) (No20) | 2.26943e-06 prot_Q9HCS2 [extracellular] + pmet_HMR_1193_REV [cytosol] -> 5-oxo-(6E)-12-epi-LTB4 [cytosol] + H+ [cytosol] + NADPH [cytosol] | several | - | CYP4F12 | -
HMR_1193_REVNo21: (reversible) (No21) | 2.26943e-06 prot_Q8N118 [extracellular] + pmet_HMR_1193_REV [cytosol] -> 5-oxo-(6E)-12-epi-LTB4 [cytosol] + H+ [cytosol] + NADPH [cytosol] | several | - | CYP4X1 | -
HMR_1193_REVNo22: (reversible) (No22) | 2.26943e-06 prot_P98187 [extracellular] + pmet_HMR_1193_REV [cytosol] -> 5-oxo-(6E)-12-epi-LTB4 [cytosol] + H+ [cytosol] + NADPH [cytosol] | several | - | CYP4F8 | -
HMR_1193_REVNo23: (reversible) (No23) | 6.56685e-06 prot_P20813 [extracellular] + pmet_HMR_1193_REV [cytosol] -> 5-oxo-(6E)-12-epi-LTB4 [cytosol] + H+ [cytosol] + NADPH [cytosol] | several | - | CYP2B6 | -